Phosphonate and phosphinate metabolism in Chroococcidiopsis thermalis PCC 7203
Subsystem of Path2Models BMID000000142554, a genome-scale metabolic model of Chroococcidiopsis thermalis PCC 7203. It holds 1 reaction and 1 gene.
The model assigns no subsystems; reactions are grouped by the KEGG pathway of their KEGG reaction, so a group may be only a fragment of its pathway. Arrows are two-way because the pipeline did not curate directions.

reaction | equation | compartment | EC | gene rule | PMID
MNXR18463_i: acetyl-CoA:demethylphosphinothricin N-acetyltransferase | H(+) + CoA + N-acetyl demethylphosphinothricin ⇌ acetyl-CoA(4-) + demethyl-phosphinothricin | intracellular | 2.3.1.- | Chro_0115 | -